Transport in Neisseria subflava
Subsystem of 28449.59 (emmamglass/PATHGENN), a genome-scale metabolic model of Neisseria subflava. It holds 41 reactions.
The model file names no subsystems; reactions are grouped by the subsystem or pathway that their identifiers have in BiGG, VMH, KEGG or MetaCyc, so a group may be only a fragment of its pathway.

reaction | equation | compartment | EC | gene rule | PMID
JM_Cre_733 | Oxaloacetate [extracellular] + H+ [extracellular] + Citrate [extracellular] <=> Oxaloacetate [cytosol] + H+ [cytosol] + Citrate [cytosol] | several | - | - | -
Choline Transport Via Abc System | Choline [extracellular] + H2O [extracellular] + ATP [cytosol] => ADP [cytosol] + Phosphate [cytosol] + H+ [cytosol] + Choline [cytosol] | several | - | - | -
L-tyrosine transport via diffusion (extracellular to periplasm) | L-Tyrosine [extracellular] <=> L-Tyrosine [cytosol] | several | - | - | -
tryptophan uptake | L-Tryptophan [extracellular] <=> L-Tryptophan [cytosol] | several | - | - | -
L-asparagine transport via ABC system (periplasm) | L-Asparagine [extracellular] + H2O [extracellular] + ATP [cytosol] => ADP [cytosol] + Phosphate [cytosol] + H+ [cytosol] + L-Asparagine [cytosol] | several | 3.6.3.21 | - | -
Thiamine transport via diffusion (extracellular to periplasm) | Thiamin [extracellular] <=> Thiamin [cytosol] | several | - | - | -
Riboflavin permease | Riboflavin [extracellular] <=> Riboflavin [cytosol] | several | - | - | -
TRANS-RXN-227.cm | Citrulline [extracellular] <=> Citrulline [cytosol] | several | - | - | -
deoxycytidine transport via diffusion (extracellular to periplasm) | Deoxycytidine [extracellular] <=> Deoxycytidine [cytosol] | several | - | - | -
Cotransport of L-methionine and H+ | 2 L-Methionine [extracellular] + 2 H+ [extracellular] <=> 2 L-Methionine [cytosol] + 2 H+ [cytosol] | several | - | - | -
Cotransport of L-histidine and H+ | 2 L-Histidine [extracellular] + 2 H+ [extracellular] <=> 2 H+ [cytosol] + 2 L-Histidine [cytosol] | several | - | - | -
Oxaloacetate Decarboxylase (na pump) | 2 Na+ [extracellular] + Oxaloacetate [extracellular] + H+ [extracellular] <=> 2 Na+ [cytosol] + CO2 [cytosol] + Pyruvate [cytosol] | several | - | - | -
Tetrathionate Reductase | methymenaquinol 7 [extracellular] + Tetrathionate [extracellular] <=> methylmenaquinone 7 [cytosol] + 2 H2S2O3 [cytosol] | several | - | - | -
Sulfite Reductase (methylmenaquinone) | Sulfite [extracellular] + 3 methymenaquinol 7 [extracellular] <=> 3 H2O [cytosol] + H2S [cytosol] + 3 methylmenaquinone 7 [cytosol] | several | - | - | -
cobalt (Co+2) transport via diffusion (extracellular to periplasm) | Co2+ [extracellular] <=> Co2+ [cytosol] | several | - | - | -
inosine transport via diffusion (extracellular to periplasm) | Inosine [extracellular] <=> Inosine [cytosol] | several | - | - | -
Nicotinamide Transport | Nicotinamide [extracellular] <=> Nicotinamide [cytosol] | several | - | - | -
sulfate transport exchange via proton symport | Sulfite [extracellular] + H+ [extracellular] <=> H+ [cytosol] + Sulfite [cytosol] | several | - | - | -
deoxyguanosine transport via diffusion (extracellular to periplasm) | Deoxyguanosine [extracellular] <=> Deoxyguanosine [cytosol] | several | - | - | -
Trans-Rxnbwi-115362.Ce.Maizeexp.Val_Val | L-Valine [extracellular] <=> L-Valine [cytosol] | several | - | - | -
Abc-Type Manganese Permease Complex | Mn2+ [extracellular] + H2O [extracellular] + ATP [cytosol] <=> Mn2+ [cytosol] + ADP [cytosol] + Phosphate [cytosol] + H+ [cytosol] | several | 3.6.3.35, 3.A.1.15.-, 7.2.2.c | - | -
TRANS-RXN0-240.cp | BIOT [extracellular] <=> BIOT [cytosol] | several | - | - | -
magnesium transport in/out via permease (no H+) | Mg [extracellular] <=> Mg [cytosol] | several | 1.A.35.-.- | - | -
Cotransport of L-leucine and H+ | 2 H+ [extracellular] + 2 L-Leucine [extracellular] <=> 2 H+ [cytosol] + 2 L-Leucine [cytosol] | several | - | - | -
Light_rxn_2 | 3 ADP [cytosol] + 3 Phosphate [extracellular] + 14 H+ [extracellular] <=> 3 H2O [cytosol] + 3 ATP [cytosol] + 11 H+ [cytosol] | several | - | - | -
Cotransport of L-phenylalanine and H+ | 2 L-Phenylalanine [extracellular] + 2 H+ [extracellular] <=> 2 L-Phenylalanine [cytosol] + 2 H+ [cytosol] | several | - | - | -
Chloride/Proton Antiport | 2 Cl- [extracellular] + H+ [extracellular] <=> H+ [cytosol] + 2 Cl- [cytosol] | several | - | - | -
calcium (Ca+2) transport via diffusion (extracellular to periplasm) | Ca2+ [extracellular] <=> Ca2+ [cytosol] | several | - | - | -
Vitamin B6 Transport (Plasma Membrane) | Pyridoxol [extracellular] <=> Pyridoxol [cytosol] | several | - | - | -
Light_rxn_1 | 2 NADPH [cytosol] + O2 [cytosol] + 14 H+ [cytosol] => 2 H2O [extracellular] + 2 NADP [cytosol] + 12 H+ [extracellular] | several | - | - | -
L-Lysine Transport Out Via Proton Antiport Reversible | L-Lysine [extracellular] + H+ [extracellular] <=> L-Lysine [cytosol] + H+ [cytosol] | several | - | - | -
Cotransport of L-serine and H+ | 2 L-Serine [extracellular] + 2 H+ [extracellular] <=> 2 L-Serine [cytosol] + 2 H+ [cytosol] | several | - | - | -
Cotransport of L-alanine and H+ | 2 L-Alanine [extracellular] + 2 H+ [extracellular] <=> 2 L-Alanine [cytosol] + 2 H+ [cytosol] | several | - | - | -
aspartate-glutamate peroxisomal shuttle | L-Glutamate [extracellular] + L-Aspartate [extracellular] <=> L-Glutamate [cytosol] + L-Aspartate [cytosol] | several | - | - | -
- | L-Glutamate [extracellular] + L-Proline [extracellular] <=> L-Glutamate [cytosol] + L-Proline [cytosol] | several | - | - | -
Cotransport of L-cysteine and H+ | 2 H+ [extracellular] + 2 L-Cysteine [extracellular] <=> 2 H+ [cytosol] + 2 L-Cysteine [cytosol] | several | - | - | -
sodium independent glutamine/arginine exchange | L-Arginine [extracellular] + L-Glutamine [extracellular] <=> L-Arginine [cytosol] + L-Glutamine [cytosol] | several | - | - | -
L-Isoleucine Transport In Via Sodium Symport | L-Isoleucine [extracellular] + Na+ [extracellular] <=> L-Isoleucine [cytosol] + Na+ [cytosol] | several | - | - | -
glucose transport via diffusion (extracellular to periplasm) | D-Glucose [extracellular] <=> D-Glucose [cytosol] | several | - | - | -
Cotransport of L-glycine and H+ | 2 Glycine [extracellular] + 2 H+ [extracellular] <=> 2 Glycine [cytosol] + 2 H+ [cytosol] | several | - | - | -
L-threonine transport via diffusion (extracellular to periplasm) | L-Threonine [extracellular] <=> L-Threonine [cytosol] | several | - | - | -